One subsystem of SRR9206505.asm1 (Gibbons-Lab/2021_microbiome_course_data), a genome-scale metabolic model of an organism or community that the file does not name: 7 reactions and 9 genes.
The model file names no subsystems; reactions are grouped by the subsystem or pathway that their identifiers have in BiGG, VMH, KEGG or MetaCyc, so a group may be only a fragment of its pathway.

1. Aldehyde dehydrogenase  formaldehyde  NAD, EC 1.2.1.46
   Formaldehyde + H2O + NAD+ -> Formate + 2 H+ + NADH  (cytosol)
   Genes: k141_23_21 or k141_31_238 or (k141_23_20 and k141_23_21)
   Rhea 16425, 16426; KEGG R00604; MetaNetX MNXR95732

2. CYTBD2
   2 H+ [cytosol] + Menaquinol 8 [cytosol] + 0.5 O2 [cytosol] -> H2O [cytosol] + 2 H+ [extracellular space] + Menaquinone 8 [cytosol]
   Genes: k141_9_32
   MetaNetX MNXR97032

3. MYCTR
   2 Mycothiol (reduced) + NADP+ <-> H+ + Mycothiol (oxidized - dimer) + NADPH  (cytosol)
   Genes: k141_4_57
   MetaNetX MNXR101792

4. MYCTR2
   Oxidized glutathione + 2 Mycothiol (reduced) -> 2 Reduced glutathione + Mycothiol (oxidized - dimer)  (cytosol)
   Genes: k141_4_57
   MetaNetX MNXR101793

5. Nitronate Monooxygenase
   Ethanolamine + Reduced FMN + O2 -> Acetaldehyde + FMN C17H19N4O9P + Nitrite + 6 H+  (cytosol)
   Genes: k141_58_19 or k141_66_35

6. CMCBTFL
   Carboxymycobactin T (R=8 carbon, final carbon is carboxyl group) [cytosol] + Iron (Fe3+) [extracellular space] -> Iron(III) chelated carboxymycobactin T (R=8 carbon, final carbon is carboxyl group) [cytosol]
   Genes: k141_8_60 and k141_8_61
   MetaNetX MNXR96798

7. CMCBTFU
   Iron(III) chelated carboxymycobactin T (R=8 carbon, final carbon is carboxyl group) -> Carboxymycobactin T (R=8 carbon, final carbon is carboxyl group) + Iron (Fe3+) + H+  (cytosol)
   Genes: k141_8_60 and k141_8_61
   MetaNetX MNXR96799

Subsystem: Redox Metabolism